Xenobiotics metabolism in Escherichia coli ATCC 700728
Subsystem of AGORA2 Escherichia coli ATCC 700728, a genome-scale metabolic model of Escherichia coli ATCC 700728, version 2.01. It holds 36 reactions and 40 genes.

reaction | equation | compartment | EC | gene rule | PMID
2-Aryl-2-methylmalonate carboxy-lyase | 2-Aryl-2-methylmalonate + H+ ⇌ 2-Arylpropionate + CO2 | cytosol | - | BC33_RS10110 or WP_001283490.1 | -
alcophosphamide:NAD+ oxidoreductase | Aldophosphamide + H+ + NADH ⇌ Alcophosphamide + NAD+ | cytosol | - | BC33_RS00690 or BC33_RS04420 or BC33_RS14735 or BC33_RS21065 or BC33_RS15850 | -
2-carboxybenzaldehyde dehydrogenase | H2O + NAD+ + o-Formylbenzoic acid ⇌ 2 H+ + NADH + Phthalate | cytosol | - | BC33_RS05350 or WP_000799956.1 | -
Cyclohexylamine:oxygen oxidoreductase (deaminating) | Cyclohexylamine + H2O + O2 → Cyclohexanone + Hydrogen peroxide + Ammonium | cytosol | - | BC33_RS09185 or WP_001094279.1 | -
(1-Hydroxycyclohexan-1-yl)acetyl-CoA cyclohexanone-lyase | (1-Hydroxycyclohexan-1-yl)acetyl-CoA ⇌ Acetyl-CoA + Cyclohexanone + H+ | cytosol | - | BC33_RS20930 or WP_001013510.1 | -
cyclohexane-1,2-dione acylhydrolase (decyclizing) | 6-Oxohexanoate + H+ ⇌ Cyclohexan-1,2-dione + H2O | cytosol | - | BC33_RS11195 | -
cis-2-Chloro-4-carboxymethylenebut-2-en-1,4-olide cis-trans-isomerase | cis-2-Chlorodienelactone ⇌ trans-2-Chlorodienelactone | cytosol | - | WP_000781198.1 or BC33_RS11200 | -
cis-3-Chloro-2-propene-1-ol:NAD+ oxidoreductase | cis-3-Chloro-2-propene-1-ol + NAD+ ⇌ cis-3-Chloroallyl aldehyde + H+ + NADH | cytosol | - | BC33_RS04420 or BC33_RS00690 or BC33_RS21065 or BC33_RS15850 or BC33_RS14735 | -
Cephalosporin-C acetylhdrolase | Cephalosporin C + H2O ⇌ Acetate + Deacetylcephalosporin C + H+ | cytosol | - | WP_001301462.1 | -
Dichloromethane chloride-lyase (chloride-hydrolysing) | Dichloromethane + H2O ⇌ 2 Hydrochloric Acid + formaldehyde | cytosol | - | BC33_RS06830 or WP_000281680.1 or BC33_RS03210 | -
formaldehyde:NAD+ oxidoreductase (mycothiol-formylating) | formaldehyde + Mycothiol + NAD+ ⇌ H+ + NADH + S-Formylmycothiol | cytosol | - | WP_000799956.1 or BC33_RS05350 | -
5,6-dihydro-5-fluorouracil amidohydrolase | 5,6-Dihydro-5-fluorouracil + H2O ⇌ alpha-Fluoro-beta-ureidopropionic acid + H+ | cytosol | - | BC33_RS01215 | -
5-deoxy-5-fluorocytidine aminohydrolase | 5-Deoxy-5-fluorocytidine + H2O + H+ ⇌ 5-Deoxy-5-fluorouridine + Ammonium | cytosol | - | BC33_RS20040 | -
N-Formimino-L-aspartate iminohydrolase | H2O + N-Formimino-L-aspartate ⇌ N-Formyl-L-aspartate + Ammonium | cytosol | - | BC33_RS20105 | -
ATP:5-fluorodeoxyuridine 5-phosphotransferase | 5-Fluorodeoxyuridine + ATP ⇌ 5-Fluorodeoxyuridine monophosphate + ADP | cytosol | - | WP_001173673.1 | -
ATP:5-fluorouridine 5-phosphotransferase | 5-Fluorouridine + ATP ⇌ 5-Fluorouridine monophosphate + ADP | cytosol | - | WP_000808390.1 or BC33_RS08170 | -
5-fluorouridine monophosphate:diphosphate phospho-alpha-D-ribosyl-transferase | 5-Fluorouracil + H+ + 5-Phospho-alpha-D-ribose 1-diphosphate ⇌ 5-Fluorouridine monophosphate + Diphosphate | cytosol | - | BC33_RS10375 or WP_000334221.1 | -
ATP:guanidinoethyyl-methyl-phosphate phosphotransferase | ATP + Guanidinoethyl methyl phosphate ⇌ ADP + H+ + N-Phosphoguanidinoethyl methyl phosphate | cytosol | - | WP_000529576.1 or BC33_RS09565 | -
4-Hydroxybenzoylformate carboxy-lyase | 4-Hydroxybenzoylformate + H+ ⇌ 4-Hydroxybenzaldehyde (iJN746) + CO2 | cytosol | - | BC33_RS13220 | -
Trichloroethanol:NAD+ Oxidoreductase | Chloral Hydrate + H+ + NADH → Trichloroethanol + H2O + NAD+ | cytosol | 1.1.1.1 | BC33_RS04420 or BC33_RS00690 or BC33_RS21065 or BC33_RS15850 or BC33_RS14735 | -
4-Hydroxymethylsalicylaldehyde: NAD+ Oxidoreductase | 2-Hydroxy-4-hydroxymethyl-benzaldehyde + H2O + NAD+ ⇌ 4-Hydroxymethylsalicylate + 2 H+ + NADH | cytosol | - | BC33_RS05350 or WP_000799956.1 | -
1-Hydroxy-2-naphthaldehyde: NAD+ Oxidoreductase | 1-Hydroxy-2-naphthaldehyde + H2O + NAD+ ⇌ 1-Hydroxy-2-naphthoate + 2 H+ + NADH | cytosol | - | WP_000799956.1 or BC33_RS05350 | -
2-hydroxy-6-oxocyclohexane-1-carbonyl-CoA hydrolase (decyclizing) | 6-Oxo-2-hydroxycyclohexane-1-carboxyl-CoA + H2O ⇌ 3-Hydroxypimelyl-CoA + H+ | cytosol | - | BC33_RS20915 or WP_000419031.1 or BC33_RS11110 | -
4-hydroxy-5-phenyltetrahydro-1,3-oxazin-2-one:NAD+ oxidoreductase | 4-Hydroxy-5-phenyltetrahydro-1,3-oxazin-2-one + NAD+ ⇌ 5-Phenyl-1,3-oxazinane-2,4-dione + H+ + NADH | cytosol | - | BC33_RS21065 or BC33_RS15850 or BC33_RS14735 or BC33_RS04420 or BC33_RS00690 | -
3-Isopropylbut-3-enoyl-CoA thioesterase | 3-Isopropylbut-3-enoyl-CoA + H2O ⇌ 3-Isopropylbut-3-enoic acid + CoA + 2 H+ | cytosol | - | BC33_RS20915 or WP_000419031.1 or BC33_RS11110 | -
2-Ketocyclohexane-1-carboxyl-CoA Hydrolase | 2-Oxocyclohexane-1-carbonyl-CoA + H2O ⇌ 2 H+ + Pimeloyl-CoA | cytosol | - | BC33_RS11110 or WP_000419031.1 or BC33_RS20915 | -
ATP:5-methyldeoxycytidine-5-phosphate phosphotransferase | ATP + Deoxy-5-methylcytidylate ⇌ 5-Methyldeoxycytidine diphosphate + ADP | cytosol | - | WP_000224573.1 | -
3-Methylsalicylaldehyde: NAD+ Oxidoreductase | H2O + 2-Hydroxy-3-methylbenzaldehyde + NAD+ ⇌ 3-Methylsalicylate + 2 H+ + NADH | cytosol | - | WP_000799956.1 or BC33_RS05350 | -
1-Naphthaldehyde: NAD+ Oxidoreductase | 1-Naphthaldehyde + H2O + NAD+ ⇌ alpha-Naphthoic acid + 2 H+ + NADH | cytosol | - | WP_000799956.1 or BC33_RS05350 | -
2-Naphthaldehyde: NAD+ Oxidoreductase | 2-Naphthaldehyde + H2O + NAD+ ⇌ beta-Naphthoic acid + 2 H+ + NADH | cytosol | - | BC33_RS05350 or WP_000799956.1 | -
Penicillin hydrolase | H2O + Penicillin ⇌ H+ + Penicilloic acid | cytosol | - | BC33_RS01215 | -
Penicillin G Hydrolase | H2O + Penicillin G → Benzylpenicilloic acid + H+ | cytosol | - | BC33_RS01215 | -
2-phenyl-1,3-propanediol monocarbamate:NAD+ oxidoreductase | 2-Phenyl-1,3-propanediol monocarbamate + NAD+ ⇌ 3-Carbamoyl-2-phenylpropionaldehyde + H+ + NADH | cytosol | - | BC33_RS14735 or BC33_RS21065 or BC33_RS15850 or BC33_RS00690 or BC33_RS04420 | -
trans-3-Chloro-2-propene-1-ol:NAD+ oxidoreductase | NAD+ + trans-3-Chloro-2-propene-1-ol ⇌ H+ + NADH + trans-3-Chloroallyl aldehyde | cytosol | - | BC33_RS00690 or BC33_RS04420 or BC33_RS14735 or BC33_RS15850 or BC33_RS21065 | -
6-thioinosine 5-monophosphate:NAD+ oxidoreductase | 6-Thioinosine 5-monophosphate + H2O + NAD+ ⇌ 6-Thioxanthine 5-monophosphate + H+ + NADH | cytosol | - | WP_001299507.1 | -
ATP:viomycin O-phosphotransferase | ATP + Viomycin ⇌ ADP + H+ + O-Phosphoviomycin | cytosol | - | WP_000024297.1 or BC33_RS07225 or BC33_RS01830 or WP_000002907.1 | -

Genes: BC33_RS10110, WP_001283490.1, BC33_RS00690, BC33_RS04420, BC33_RS14735, BC33_RS21065, BC33_RS15850, BC33_RS05350, WP_000799956.1, BC33_RS09185, WP_001094279.1, BC33_RS11195, WP_000781198.1, BC33_RS11200, WP_001301462.1, BC33_RS06830, WP_000281680.1, BC33_RS03210, BC33_RS01215, BC33_RS20040, BC33_RS20105, WP_001173673.1, WP_000808390.1, BC33_RS08170, BC33_RS10375, WP_000334221.1, WP_000529576.1, BC33_RS09565, BC33_RS13220, BC33_RS20930, WP_001013510.1, BC33_RS20915, WP_000419031.1, BC33_RS11110, WP_000224573.1, WP_001299507.1, WP_000024297.1, BC33_RS07225, BC33_RS01830, WP_000002907.1